One subsystem of KBase model GCF_000014045.1, a genome-scale metabolic model of Roseobacter denitrificans OCh 114: 3 reactions and 6 genes.
The model file names no subsystems; reactions are grouped by the subsystem or pathway that their identifiers have in BiGG, VMH, KEGG or MetaCyc, so a group may be only a fragment of its pathway.

- NAD + (R)-3-Hydroxybutanoate ⇌ NADH + H+ + Acetoacetate in the cytosol. (R)-3-Hydroxybutanoate:NAD+ oxidoreductase (EC 1.1.1.30), encoded by RD1_RS12575 and RD1_RS15260 and RD1_RS01935.
- Succinyl-CoA + Acetoacetate ⇌ Succinate + Acetoacetyl-CoA in the cytosol. succinyl-CoA:acetoacetate CoA-transferase (EC 2.8.3.5), encoded by RD1_RS09830 or RD1_RS09840.
- HMG-CoA ⇌ Acetyl-CoA + Acetoacetate in the cytosol. (S)-3-hydroxy-3-methylglutaryl-CoA acetoacetate-lyase (acetyl-CoA-forming) (EC 4.1.3.4), encoded by RD1_RS15135.

Subsystem: Synthesis and degradation of ketone bodies